Lysine biosynthesis in an organism or community that the file does not name
Subsystem of 1167_or_mb1_mdr_rdr_dp_mb2_lib_bz_fix (JorgeAEP/JorgeEspejel_MasterThesis), a genome-scale metabolic model of an organism or community that the file does not name. It holds 4 reactions and 4 genes.
The model file names no subsystems; reactions are grouped by the subsystem or pathway that their identifiers have in BiGG, VMH, KEGG or MetaCyc, so a group may be only a fragment of its pathway.

1. Dihydrodipicolinate reductase (NADH) reversible, EC 1.3.1.26
   2,3-Dihydrodipicolinate + H+ + Nicotinamide adenine dinucleotide - reduced → Nicotinamide adenine dinucleotide + 2,3,4,5-Tetrahydrodipicolinate  (cytosol)
   Genes: BDLOJB_01670 or BDLOJB_04570

2. L-2,3,4,5-tetrahydrodipicolinate N2-acetyltransferase, EC 2.3.1.-, 2.3.1.89
   Acetyl-CoA + H2O + 2,3,4,5-Tetrahydrodipicolinate ⇌ Coenzyme A + N-Acetyl-L-2-amino-6-oxopimelate  (cytosol)
   Genes: BDLOJB_01763

3. E N-acetyl-L,L-diaminopimelate aminotransferase, EC 2.6.1.-
   L-Glutamate + N-Acetyl-L-2-amino-6-oxopimelate ⇌ 2-Oxoglutarate + N6-Acetyl-LL-2,6-diaminoheptanedioate  (cytosol)
   Genes: BDLOJB_04296

4. N-acetyl-L,L-diaminopimelate deacetylase, EC 3.5.1.47
   H2O + N6-Acetyl-LL-2,6-diaminoheptanedioate ⇌ LL-2,6-Diaminoheptanedioate + Acetate  (cytosol)